# Cardiolipin Biosynthesis CL(18:2(9Z,12Z)/16:0/18:0/22:6(4Z,7Z,10Z,13Z,16Z,19Z)) (SMP0216879)

Organism: Homo sapiens
Category: Metabolite Pathway / Metabolic

## Description
Cardiolipin (CL) is an important component of the inner mitochondrial membrane where it constitutes about 20% of the total lipid composition. It is essential for the optimal function of numerous enzymes that are involved in mitochondrial energy metabolism (Wikipedia). Cardiolipin biosynthesis occurs mainly in the mitochondria, but there also exists an alternative synthesis route for CDP-diacylglycerol that takes place in the endoplasmic reticulum. This second route may supplement this pathway. All membrane-localized enzymes are coloured dark green in the image. First, dihydroxyacetone phosphate (or glycerone phosphate) from glycolysis is used by the cytosolic enzyme glycerol-3-phosphate dehydrogenase [NAD(+)] to synthesize sn-glycerol 3-phosphate. Second, the mitochondrial outer membrane enzyme glycerol-3-phosphate acyltransferase esterifies an acyl-group to the sn-1 position of sn-glycerol 3-phosphate to form 1-acyl-sn-glycerol 3-phosphate (lysophosphatidic acid or LPA). Third, the enzyme 1-acyl-sn-glycerol-3-phosphate acyltransferase converts LPA into phosphatidic acid (PA or 1,2-diacyl-sn-glycerol 3-phosphate) by esterifying an acyl-group to the sn-2 position of the glycerol backbone. PA is then transferred to the inner mitochondrial membrane to continue cardiolipin synthesis. Fourth, magnesium-dependent phosphatidate cytidylyltransferase catalyzes the conversion of PA into CDP-diacylglycerol. Fifth, CDP-diacylglycerol--glycerol-3-phosphate 3-phosphatidyltransferase synthesizes phosphatidylglycerophosphate (PGP). Sixth, phosphatidylglycerophosphatase and protein-tyrosine phosphatase dephosphorylates PGP to form phosphatidylglycerol (PG). Last, cardiolipin synthase catalyzes the synthesis of cardiolipin by transferring a phosphatidyl group from a second CDP-diacylglycerol to PG. It requires a divalent metal cation cofactor.

## References
PMID 16678169, PMID 21173190, PMID 22409430, PMID 18238778, PMID 24549054, PMID 7772607, PMID 14702039, PMID 17974005